One subsystem of AGORA2 Streptococcus anginosus SK52, a genome-scale metabolic model of Streptococcus anginosus SK52, version 2.01: 10 reactions and 12 genes.

- L-arabinitol + NADP+ ⇌ L-arabinose + H+ + NADPH in the cytosol. L-arabinitol:NADP oxidoreductase (EC 1.1.1.21), encoded by B6C93_RS00230. MetaNetX MNXR757.
- L-arabinose ⇌ L-Ribulose in the cytosol. L-arabinose isomerase (EC 5.3.1.4), encoded by B6C93_RS06920. MetaNetX MNXR5440.
- phosphate + GDP-L-galactose ⇌ D-galactopyranose 1-phosphate + GDP + H+ in the cytosol. GDP-L-galactose phosphorylase, encoded by EL079_RS01785.
- gamma-D-Galactonolactone + H2O ⇌ D-Galactonate + H+ in the cytosol. D-Galactono-1,4-lactone hydroxyacylhydrolase, encoded by pth.
- ATP + D-Galacturonate ⇌ ADP + D-Galacturonate 1-phosphate in the cytosol. ATP:D-galacturonate 1-phosphotransferase, encoded by udk.
- H+ + (R)-lactaldehyde + NADH ⇌ (R)-propane-1,2-diol + NAD+ in the cytosol. lacaldehyde reductase (R-propane-1,2-diol forming) (EC 1.1.1.77), encoded by EL079_RS06960. MetaNetX MNXR30684.
- L-Ribulose 5-phosphate ⇌ L-Xylulose 5-phosphate in the cytosol. L-ribulose-5-phosphate 3-epimerase (EC 5.1.3.22, 5.-.-.-), encoded by 1000570.3.1224_38.peg. MetaNetX MNXR5347.
- L-Ribulose 5-phosphate ⇌ D-xylulose 5-phosphate(2-) in the cytosol. L-ribulose-phosphate 4-epimerase (EC 5.1.3.4), encoded by EL079_RS08880 or B6C93_RS06270. MetaNetX MNXR4588.
- Undecaprenyl phosphate + UDP-D-galactose(2-) ⇌ alpha-D-Galactosyl-diphosphoundecaprenol + UMP in the cytosol. UDP galactose:undecaprenyl-phosphate galactose phosphotransferase, encoded by B6C93_RS05455.
- aldehydo-D-xylose ⇌ D-xylulose in the cytosol. xylose isomerase (EC 5.3.1.5), encoded by B6C93_RS05860 or EL079_RS08465. MetaNetX MNXR93714.

Genes: B6C93_RS00230, B6C93_RS06920, EL079_RS01785, pth, udk, EL079_RS06960, 1000570.3.1224_38.peg, EL079_RS08880, B6C93_RS06270, B6C93_RS05455, B6C93_RS05860, EL079_RS08465

Subsystem: Pentose and glucuronate interconversions